Lactobacillus paralimentarius DSM 19674 (Tjmoutinho/Lactobacillus): Glycerophospholipid metabolism
Organism: Companilactobacillus paralimentarius
8 reactions and 7 genes.
The model file names no subsystems; reactions are grouped by the subsystem or pathway that their identifiers have in BiGG, VMH, KEGG or MetaCyc, so a group may be only a fragment of its pathway.

1. sn-Glycero-3-phosphocholine glycerophosphohydrolase (rxn00758_c), EC 3.1.4.2, 3.1.4.46
   H2O + Glycerophosphocholine → H+ + Glycerol-3-phosphate + Choline  (cytosol)
   Genes: 1423788_._3_._peg_._49 or 1423788_._3_._peg_._594

2. sn-Glycerol-3-phosphate:(acceptor) 2-oxidoreductase (rxn00616_c), EC 1.1.5.3, 1.1.99.5
   FAD + H+ + Glycerol-3-phosphate ⇌ Glycerone-phosphate + FADH2  (cytosol)
   Genes: 1423788_._3_._peg_._226

3. Acyl-CoA:glycerone-phosphate O-acyltransferase (rxn05919_c), EC 2.3.1.42
   Glycerone-phosphate + Acyl-CoA ⇌ CoA + Acylglycerone phosphate  (cytosol)
   Genes: 1423788_._3_._peg_._2698

4. sn-Glycero-3-phosphoethanolamine glycerophosphohydrolase (rxn01073_c), EC 3.1.4.2, 3.1.4.46
   H2O + Glycerophosphoethanolamine ⇌ H+ + Glycerol-3-phosphate + Aminoethanol  (cytosol)
   Genes: 1423788_._3_._peg_._49 or 1423788_._3_._peg_._594

5. CTP:sn-glycerol-3-phosphate cytidylyltransferase (rxn00621_c), EC 2.7.7.39
   CTP + Glycerol-3-phosphate → PPi + CDPglycerol  (cytosol)

6. ethanolamine ammonia-lyase (acetaldehyde-forming) (rxn00539_c), EC 4.3.1.7
   Aminoethanol ⇌ NH3 + Acetaldehyde  (cytosol)
   Genes: 1423788_._3_._peg_._2618

7. ATP:choline phosphotransferase (rxn00751_c), EC 2.7.1.32
   ATP + Choline ⇌ ADP + H+ + Phosphocholine  (cytosol)
   Genes: 1423788_._3_._peg_._2066

8. CTP:ethanolamine-phosphate cytidylyltransferase (rxn01479_c), EC 2.7.7.14
   CTP + Phosphoethanolamine ⇌ PPi + CDPethanolamine  (cytosol)
   Genes: 1423788_._3_._peg_._1341